One subsystem of AGORA2 Pseudomonas aeruginosa PGPR2, a genome-scale metabolic model of Pseudomonas aeruginosa PGPR2, version 2.01: 178 reactions and 100 genes.
Reactions are grouped by the subsystem they have in other AGORA2 strains.

1. Demand for ATP, Cytosolic
   ATP + H2O → ADP + H+ + phosphate  (cytoplasm)

2. DNA replication
   → DNA replication  (cytoplasm)
   Genes: unknown gene and PGPR2_20320 and unknown gene and PGPR2_02290 and PGPR2_28895 and PGPR2_28475 and PGPR2_10795 and PGPR2_05185 and PGPR2_10640 and unknown genes and PGPR2_11855 and (PGPR2_31125 or PGPR2_30295) and PGPR2_02295 and unknown genes and PGPR2_06710 and PGPR2_10635 and PGPR2_28490 and PGPR2_20310 and (PGPR2_11610 or PGPR2_25885) and PGPR2_02285

3. Protein biosynthesis
   → Protein biosynthesis  (cytoplasm)
   Genes: PGPR2_05650 and PGPR2_05755 and PGPR2_27310 and PGPR2_07920 and PGPR2_05195 and PGPR2_05745 and PGPR2_05735 and PGPR2_13905 and PGPR2_05680 and PGPR2_07935 and PGPR2_05765 and (PGPR2_05775 or PGPR2_08640) and PGPR2_05535 and PGPR2_10965 and PGPR2_05675 and PGPR2_05685 and unknown gene and PGPR2_30440 and PGPR2_05800 and PGPR2_05710 and PGPR2_05785 and PGPR2_25210 and PGPR2_05620 and PGPR2_13120 and PGPR2_28305 and unknown gene and PGPR2_07470 and PGPR2_05690 and PGPR2_26370 and PGPR2_05730 and PGPR2_26345 and unknown gene and PGPR2_06720 and PGPR2_05695 and PGPR2_08370 and PGPR2_05665 and PGPR2_07630 and PGPR2_26330 and PGPR2_05670 and PGPR2_02315 and PGPR2_05760 and PGPR2_05625 and PGPR2_02360 and PGPR2_28315 and PGPR2_05705 and PGPR2_25215 and PGPR2_05750 and PGPR2_05720 and PGPR2_25460 and PGPR2_30435 and PGPR2_25455 and PGPR2_09155 and PGPR2_13130 and unknown gene and PGPR2_05725 and PGPR2_05630 and PGPR2_05645 and PGPR2_28320 and PGPR2_05740 and PGPR2_05780 and PGPR2_13125 and PGPR2_08455 and PGPR2_11815 and PGPR2_28900 and (PGPR2_08635 or PGPR2_28890) and PGPR2_08155 and PGPR2_05700 and PGPR2_23025 and PGPR2_05715 and PGPR2_25245 and PGPR2_26365 and PGPR2_05790 and unknown gene and PGPR2_13115 and PGPR2_13105 and PGPR2_25465 and PGPR2_18955

4. RNA transcription
   → RNA transcription  (cytoplasm)
   Genes: PGPR2_23955 and unknown genes and PGPR2_05220 and PGPR2_05795 and PGPR2_05180 and PGPR2_05640 and unknown genes and PGPR2_07930 and PGPR2_09280 and unknown gene and PGPR2_27330

Boundary reactions, cytoplasm, leaves the system: 4-Hydroxy-benzyl alcohol; 5-deoxyribose; 5-Methylthio-D-ribose; S-Adenosyl-4-methylthio-2-oxobutanoate; Sodium; Biotin; 5-Deoxyadenosine; [ThiS protein].

Boundary reactions, extracellular, both ways: 1,5-Diaminopentane; 2-Hydroxyphenylacetate; (3,4-dihydroxyphenyl)acetate; 3-Hydroxyphenylacetate; 4-Aminobutanoate; 4-hydroxyphenylacetate; 5-Aminosalicylic Acid (Mesalamine); 5-Fluorouracil; Malonate; L-cysteate(1-); Acetate; N-Acetyl-5-Aminosalicylic Acid; Acetaldehyde; N-acetyl-D-glucosamine; N-Acetylisoniazid; Adenine; Adenosylcobalamin; 2-Oxoglutarate; L-alanine; L-alanyl-L-aspartate; L-alanyl-L-glutamine; L-alanyl-L-glutamate; L-alanylglycine; L-alanyl-L-histidine; L-alanyl-L-leucine; L-alanyl-L-threonine; Arbutin; L-arginine; L-asparagine; arsenite; arsenate; L-aspartate; (R)-3-hydroxybutyrate; R R 2 3 Butanediol; Butyrate; butanesulfonate; benzoate; Benzamide; calcium(2+); Cob(I)alamin; Cob(II)alamin; Cadmium; L-cysteinylglycine; Choline; Citrate; Chloride; Carbon dioxide; Co2+; Cu2+; 5,6-Dihydro-5-fluorouracil; 1,4-Dihydroxy-2-naphthoyl-CoA; 2-deoxy-D-ribose; ethanesulfonate; Ethanol; formaldehyde; 5-Fluorocytosine; Fe2+; Fe3+; D-Fructose; Fumarate; galactitol; D-Glucosamine; glycolaldehyde; D-glucose; D-gluconate; L-glutamate; Glycyl-L-asparagine; Glycyl-L-aspartate; glycine betaine; Glycerol; Glycerol 3-phosphate; Gly-Cys; Glycyl-L-glutamine; Glycyl-L-glutamate; Glycylleucine; Glycyl-L-methionine; Glycylphenylalanine; Glycylproline; Glycyl-L-tyrosine; proton; Water; Hexadecanoate (n-C16:0); hexanesulfonate; Hg2+; L-histidine; Hypoxanthine; L-isoleucine; Isethionic acid; Isoniazid; Isobutyrate, 2-Methylpropanoate; Isovalerate, 3-Methylbutanoate; potassium; D-lactate; L-lactate; L-leucine; L-lysine; L-malate; Maltose; D-Mannose; methanol; D-Methionine; L-methionine; L-methionyl-L-alanine; L-methionine-R-sulfoxide; L-Methionine Sulfoxide; magnesium; Mn2+; D-Mannitol; 3-(n-Morpholino)Propanesulfonic Acid; Menaquinone 8; methanesulfonate; Nitrogen; Nitrous oxide; Sodium; Nicotinate; Ammonium; NMN; Nitric oxide; Nitrite; Nitrate; O2; octadecanoate (n-C18:0); Ornithine; oxalate(2-); Lead; L-phenylalanine; Protoheme; hydrogenphosphate; Pimelate; (R)-Pantothenate; Propionate; Diphosphate; L-proline; Putrescine; Pyruvate; R406; R788 (Fostamatinib); D-ribose; Riboflavin; Salicin; D-glucitol; L-serine; Siroheme; sulfate; Spermidine; Succinate; Sucrose; sulfoacetate; Taurine; Thiamin.

Boundary reactions, extracellular, both ways: trimethylamine; Trimethylamine N-oxide; Trehalose; L-tryptophan; thiosulfate(2-); tetradecanoate (n-C14:0); L-tyrosine; uracil; Urea; L-valine; Xanthine; Zinc.

Boundary reactions, cytoplasm, both ways: Produced biomass; Peptidoglycan polymer (n-1 subunits); Sulfur; Thiocarboxy-[ThiS protein].

Genes: PGPR2_20320, PGPR2_02290, PGPR2_28895, PGPR2_28475, PGPR2_10795, PGPR2_05185, PGPR2_10640, PGPR2_11855, PGPR2_31125, PGPR2_30295, PGPR2_02295, PGPR2_06710, PGPR2_10635, PGPR2_28490, PGPR2_20310, PGPR2_11610, PGPR2_25885, PGPR2_02285, PGPR2_05650, PGPR2_05755, PGPR2_27310, PGPR2_07920, PGPR2_05195, PGPR2_05745, PGPR2_05735, PGPR2_13905, PGPR2_05680, PGPR2_07935, PGPR2_05765, PGPR2_05775, PGPR2_08640, PGPR2_05535, PGPR2_10965, PGPR2_05675, PGPR2_05685, PGPR2_30440, PGPR2_05800, PGPR2_05710, PGPR2_05785, PGPR2_25210, PGPR2_05620, PGPR2_13120, PGPR2_28305, PGPR2_07470, PGPR2_05690, PGPR2_26370, PGPR2_05730, PGPR2_26345, PGPR2_06720, PGPR2_05695, PGPR2_08370, PGPR2_05665, PGPR2_07630, PGPR2_26330, PGPR2_05670, PGPR2_02315, PGPR2_05760, PGPR2_05625, PGPR2_02360, PGPR2_28315, PGPR2_05705, PGPR2_25215, PGPR2_05750, PGPR2_05720, PGPR2_25460, PGPR2_30435, PGPR2_25455, PGPR2_09155, PGPR2_13130, PGPR2_05725, PGPR2_05630, PGPR2_05645, PGPR2_28320, PGPR2_05740, PGPR2_05780, PGPR2_13125, PGPR2_08455, PGPR2_11815, PGPR2_28900, PGPR2_08635, PGPR2_28890, PGPR2_08155, PGPR2_05700, PGPR2_23025, PGPR2_05715, PGPR2_25245, PGPR2_26365, PGPR2_05790, PGPR2_13115, PGPR2_13105, PGPR2_25465, PGPR2_18955, PGPR2_23955, PGPR2_05220, PGPR2_05795, PGPR2_05180, PGPR2_05640, PGPR2_07930, PGPR2_09280, PGPR2_27330

Subsystem: Exchange/demand reaction